L-methionine biosynthesis II in Lactiplantibacillus plantarum WCFS1
Subsystem of LPL_RA10 (Devlin-Moyer/macaw), a genome-scale metabolic model of Lactiplantibacillus plantarum WCFS1. It holds 3 reactions and 3 genes.

reaction | equation | compartment | EC | gene rule | PMID
RXN-15131: cystathionine beta-lyase;L-cystathione beta-lyase;cystathionine-beta-lyase | L-cystathionine -> 2-aminoprop-2-enoate + L-homocysteine + H+ | system | - | lp_3517 | -
HOMOCYSMET-RXN: methionine synthase;cobalamin-independent methionine synthase;5-methyltetrahydropteroyltriglutamate:homocysteine S-methyltransferase;homocysteine methyltransferase;cobalamin-independent homocysteine transmethylase | N5-methyltetrahydropteroyl tri-L-glutamate + L-homocysteine <-> tetrahydropteroyl tri-L-glutamate + L-methionine | system | 2.1.1.14 | lp_1375 | -
MMUM-RXN: homocysteine S-methyltransferase;S-methylmethionine homocysteine methyltransferase;S-methylmethionine:homocysteine S-methyltransferase | S-methyl-L-methionine + L-homocysteine -> 2 L-methionine + H+ | system | 2.1.1.10 | lp_1298 | -

Genes: lp_1375, lp_3517, lp_1298